One subsystem of 28137.14 (emmamglass/Bacterial_Pathogens_GENRE_Database), a genome-scale metabolic model of Prevotella veroralis: 11 reactions and 9 genes.
The model file names no subsystems; reactions are grouped by the subsystem or pathway that their identifiers have in BiGG, VMH, KEGG or MetaCyc, so a group may be only a fragment of its pathway.
The model names genes by KEGG entries, such as pmz:HMPREF0659_A5022. These are probably homologs, not this organism's own genes.

1. (E)-4-hydroxy-3-methylbut-2-en-1-yl-diphosphate:oxidized ferredoxin, EC 1.17.7.1
   2-C-methyl-D-erythritol2-4-cyclodiphosphate + 2 H+ + 2 Reducedferredoxin <=> H2O + 1-Hydroxy-2-methyl-2-butenyl 4-diphosphate + 2 Oxidizedferredoxin  (cytosol)
   Genes: pmz:HMPREF0659_A5022

2. (E)-4-hydroxy-3-methylbut-2-en-1-yl diphosphate reductase, EC 1.17.1.2
   1-Hydroxy-2-methyl-2-butenyl 4-diphosphate + NADH + H+ => DMAPP + H2O + NAD  (cytosol)
   Genes: pfus:ADJ77_08175 or piv:NCTC13079_00754

3. (2E,6E)-farnesyl diphosphate synthetase, EC 2.5.1.1
   Isopentenyldiphosphate + DMAPP => PPi + H+ + Geranyldiphosphate  (cytosol)
   Genes: pfus:ADJ77_07750

4. (2E,6E)-farnesyl diphosphate synthase, EC 2.5.1.10
   Geranyldiphosphate + Isopentenyldiphosphate => Farnesyldiphosphate + PPi + H+  (cytosol)
   Genes: pfus:ADJ77_07750

5. Trans,Trans-Farnesyl-Diphosphate:Isopentenyl-Diphosphate Farnesyltranstransferase, EC 2.5.1.29
   Isopentenyldiphosphate + Farnesyldiphosphate => Geranylgeranyl diphosphate + PPi + H+  (cytosol)
   Genes: pfus:ADJ77_07750

6. (2E,6E)-Farnesyl-Diphosphate:Isopentenyl-Diphosphate Farnesyltranstransferase (Adding 5 Isopentenyl Units), EC 2.5.1.90
   5 Isopentenyldiphosphate + Farnesyldiphosphate => 5 PPi + 5 H+ + Farnesylfarnesylgeraniol  (cytosol)
   Genes: pfus:ADJ77_06330

7. (E)-4-hydroxy-3-methylbut-2-en-1-yl diphosphate reductase, EC 1.17.1.2
   NADPH + H+ + 1-Hydroxy-2-methyl-2-butenyl 4-diphosphate => Isopentenyldiphosphate + H2O + NADP  (cytosol)
   Genes: pfus:ADJ77_08175 or piv:NCTC13079_00754

8. Di-Trans,Poly-Cis-Decaprenyl-Diphosphate:Isopentenyl-Diphosphate, EC 2.5.1.31
   trans,trans,cis-Geranylgeranyl diphosphate + 7 Isopentenyldiphosphate => 7 PPi + 7 H+ + Bactoprenyl diphosphate  (cytosol)
   Genes: pdn:HMPREF9137_0559

9. 1-Deoxy-D-xylulose-5-phosphate isomeroreductase, EC 1.1.1.267
   2-C-methyl-D-erythritol4-phosphate + NADP <=> 1-deoxy-D-xylulose5-phosphate + NADPH + H+  (cytosol)
   Genes: pje:CRM71_01230

10. 2-C-methyl-D-erythritol 2,4-cyclodiphosphate synthase, EC 4.6.1.12
   CMP + 2-C-methyl-D-erythritol2-4-cyclodiphosphate => 2-phospho-4--cytidine5-diphospho-2-C-methyl-D-erythritol  (cytosol)
   Genes: pje:CRM71_00450

11. Cdp-Me Kinase, EC 2.7.1.148
   ATP + 4--cytidine5-diphospho-2-C-methyl-D-erythritol <=> ADP + H+ + 2-phospho-4--cytidine5-diphospho-2-C-methyl-D-erythritol  (cytosol)
   Genes: pfus:ADJ77_09055

Genes: pfus:ADJ77_08175, piv:NCTC13079_00754, pmz:HMPREF0659_A5022, pfus:ADJ77_07750, pje:CRM71_01230, pje:CRM71_00450, pdn:HMPREF9137_0559, pfus:ADJ77_06330, pfus:ADJ77_09055

Subsystem: Terpenoid backbone biosynthesis